Metabolic pathways - Nicotiana tabacum (common tobacco) (part 6 of 15)
KEGG pathway nta01100
Organism: Nicotiana tabacum (common tobacco) (Eukaryotes > Plants > Eudicots > Nightshade family)
Derived from the reference map by orthology, which does not show that the pathway is active here.

## Lipoic acid biosynthesis, plants and bacteria, octanoyl-ACP => dihydrolipoyl-E2/H (module M00881, complete in this genome)
2. [Lipoyl-carrier protein E2]-N6-octanoyl-L-lysine <=> Enzyme N6-(dihydrolipoyl)lysine. [Lipoyl-carrier protein E2]-N6-octanoyl-L-lysine + [Fe-S] cluster scaffold protein carrying a [4Fe-4S]2+ cluster + 2 S-Adenosyl-L-methionine + 2 Reduced [2Fe-2S] ferredoxin + 8 H+ <=> Enzyme N6-(dihydrolipoyl)lysine + [Fe-S] cluster scaffold protein + 2 Hydrogen sulfide + 4 Fe2+ + 2 L-Methionine + 2 5'-Deoxyadenosine + 2 Oxidized [2Fe-2S] ferredoxin (R12423, EC 2.8.1.8). Catalysed by lipoyl synthase: 107774824, 107789917, 107792991, 107798233, 107806151, 107809305.
3. From the substrate of step 1: Octanoyl-[acp] <=> [Glycine cleavage system H]-N6-octanoyl-L-lysine. Octanoyl-[acp] + Glycine cleavage system H <=> [Glycine cleavage system H]-N6-octanoyl-L-lysine + Acyl-carrier protein (R12428, EC 2.3.1.181). Catalysed by lipoyl(octanoyl) transferase: 107790027, 107822010; lipoyl(octanoyl) transferase 2: 107772363, 107831321.
4. [Glycine cleavage system H]-N6-octanoyl-L-lysine <=> Dihydrolipoylprotein. [Glycine cleavage system H]-N6-octanoyl-L-lysine + [Fe-S] cluster scaffold protein carrying a [4Fe-4S]2+ cluster + 2 S-Adenosyl-L-methionine + 2 Reduced [2Fe-2S] ferredoxin + 8 H+ <=> Dihydrolipoylprotein + [Fe-S] cluster scaffold protein + 2 Hydrogen sulfide + 4 Fe2+ + 2 L-Methionine + 2 5'-Deoxyadenosine + 2 Oxidized [2Fe-2S] ferredoxin (R12424, EC 2.8.1.8). Catalysed by lipoyl synthase: 107774824, 107789917, 107792991, 107798233, 107806151, 107809305.

## UDP-GlcNAc biosynthesis, eukaryotes, Fru-6P => UDP-GlcNAc (module M00892, complete in this genome)
1. D-Fructose 6-phosphate <=> D-Glucosamine 6-phosphate. L-Glutamine + D-Fructose 6-phosphate <=> L-Glutamate + D-Glucosamine 6-phosphate (R00768, EC 2.6.1.16). Catalysed by glutamine---fructose-6-phosphate transaminase (isomerizing): 107787623, 107799616, 107823414.
2. D-Glucosamine 6-phosphate <=> N-Acetyl-D-glucosamine 6-phosphate. Acetyl-CoA + D-Glucosamine 6-phosphate <=> CoA + N-Acetyl-D-glucosamine 6-phosphate (R02058, EC 2.3.1.4). Catalysed by glucosamine-phosphate N-acetyltransferase: 107772640.
3. N-Acetyl-D-glucosamine 6-phosphate <=> N-Acetyl-alpha-D-glucosamine 1-phosphate (R08193, EC 5.4.2.3). Catalysed by phosphoacetylglucosamine mutase: 107806772, 107818790.
4. N-Acetyl-alpha-D-glucosamine 1-phosphate <=> UDP-N-acetyl-alpha-D-glucosamine. UTP + N-Acetyl-alpha-D-glucosamine 1-phosphate <=> Diphosphate + UDP-N-acetyl-alpha-D-glucosamine (R00416, EC 2.7.7.23). Catalysed by UDP-N-acetylglucosamine/UDP-N-acetylgalactosamine diphosphorylase: 107788118, 107796130.

## Phenylalanine biosynthesis, chorismate => arogenate => phenylalanine (module M00910, complete in this genome)
1. Chorismate <=> Prephenate (R01715, EC 5.4.99.5). Catalysed by chorismate mutase: 107788688, 107800931, 107804390, cm (107805472).
2. Prephenate <=> L-Arogenate. Oxaloacetate + L-Arogenate <=> L-Aspartate + Prephenate (R01731, EC 2.6.1.78). Catalysed by bifunctional aspartate aminotransferase and glutamate/aspartate-prephenate aminotransferase: 107800597, 107801356. Alternatively: L-Arogenate + 2-Oxoglutarate <=> Prephenate + L-Glutamate (R07276, EC 2.6.1.79). Catalysed by bifunctional aspartate aminotransferase and glutamate/aspartate-prephenate aminotransferase: 107800597, 107801356.
3. L-Arogenate <=> L-Phenylalanine. L-Arogenate <=> L-Phenylalanine + H2O + CO2 (R00691, EC 4.2.1.51, 4.2.1.91). Catalysed by arogenate/prephenate dehydratase: 107767889, 107783107, 107785483, 107796572, 107805165, 107816404, 107817057, 107829564.

## Proline metabolism (module M00972, complete in this genome)
1. L-Ornithine <=> L-Glutamate 5-semialdehyde. L-Ornithine + 2-Oxoglutarate <=> L-Glutamate 5-semialdehyde + L-Glutamate (R00667, EC 2.6.1.13). Catalysed by ornithine--oxo-acid transaminase: 107780320, delta-OAT (107785348).
2. L-Glutamate 5-semialdehyde <=> (S)-1-Pyrroline-5-carboxylate. L-Glutamate 5-semialdehyde <=> (S)-1-Pyrroline-5-carboxylate + H2O (R03314). Non-enzymatic.
3. (S)-1-Pyrroline-5-carboxylate <=> L-Proline. L-Proline + NAD+ <=> (S)-1-Pyrroline-5-carboxylate + NADH + H+ (R01248, EC 1.5.1.2). Catalysed by pyrroline-5-carboxylate reductase: 107788377, 107814177. Alternatively: L-Proline + NADP+ <=> (S)-1-Pyrroline-5-carboxylate + NADPH + H+ (R01251, EC 1.5.1.2). Catalysed by pyrroline-5-carboxylate reductase: 107788377, 107814177.
4. L-Proline <=> (S)-1-Pyrroline-5-carboxylate. L-Proline + Quinone <=> (S)-1-Pyrroline-5-carboxylate + Hydroquinone (R01253, EC 1.5.5.2). Catalysed by proline dehydrogenase: 107764952, cig1 (107777338), PROX2 (107783527), PROX1 (107790219).

## Thiamine salvage pathway, HMP/HET => TMP (module M00899, complete in this genome)
1. 5-(2-Hydroxyethyl)-4-methylthiazole <=> 4-Methyl-5-(2-phosphooxyethyl)thiazole. ATP + 5-(2-Hydroxyethyl)-4-methylthiazole <=> ADP + 4-Methyl-5-(2-phosphooxyethyl)thiazole (R04448, EC 2.7.1.50). Catalysed by hydroxyethylthiazole kinase: 107782774, 107794730.
2. New starting compound: 4-Amino-5-hydroxymethyl-2-methylpyrimidine <=> 4-Amino-2-methyl-5-(phosphooxymethyl)pyrimidine. ATP + 4-Amino-5-hydroxymethyl-2-methylpyrimidine <=> ADP + 4-Amino-2-methyl-5-(phosphooxymethyl)pyrimidine (R03471, EC 2.7.1.49). Catalysed by hydroxymethylpyrimidine kinase / phosphomethylpyrimidine kinase / thiamine-phosphate diphosphorylase: 107767671, 107817826.
3. 4-Amino-2-methyl-5-(phosphooxymethyl)pyrimidine <=> 4-Amino-5-hydroxymethyl-2-methylpyrimidine diphosphate. Reaction R04509 (107767671, 107817826), as in step 4 of module M00897.
4. 4-Amino-5-hydroxymethyl-2-methylpyrimidine diphosphate + 4-Methyl-5-(2-phosphooxyethyl)thiazole <=> Thiamin monophosphate. 4-Amino-5-hydroxymethyl-2-methylpyrimidine diphosphate + 4-Methyl-5-(2-phosphooxyethyl)thiazole <=> Diphosphate + Thiamin monophosphate (R03223, EC 2.5.1.3). Catalysed by hydroxymethylpyrimidine kinase / phosphomethylpyrimidine kinase / thiamine-phosphate diphosphorylase: 107767671, 107817826.

## Melatonin biosynthesis, plants, tryptophan => serotonin => melatonin (module M00936, complete in this genome)
1. L-Tryptophan <=> Tryptamine. L-Tryptophan <=> Tryptamine + CO2 (R00685, EC 4.1.1.105, 4.1.1.28). Catalysed by aromatic-L-amino-acid/L-tryptophan decarboxylase: 107788484, 107792430, 107816983, 107821692.
2. Tryptamine <=> Serotonin. Tryptamine + [Reduced NADPH---hemoprotein reductase] + Oxygen <=> Serotonin + [Oxidized NADPH---hemoprotein reductase] + H2O (R12659, EC 1.14.14.186). Catalysed by tryptamine 5-hydroxylase: 107767679, 107826386.
3. Serotonin <=> N-Acetylserotonin. Acetyl-CoA + Serotonin <=> CoA + N-Acetylserotonin (R02911, EC 2.3.1.87). Catalysed by aralkylamine N-acetyltransferase: 107779554, 107789648, 107817186, 107819409.
4. N-Acetylserotonin <=> Melatonin. S-Adenosyl-L-methionine + N-Acetylserotonin <=> S-Adenosyl-L-homocysteine + Melatonin (R03130, EC 2.1.1.4). Catalysed by caffeic acid 3-O-methyltransferase / acetylserotonin O-methyltransferase / flavone 3'-O-methyltransferase: 107781704, 107786249, 107788038, 107793948, OMT, 107808034, 107809583, 142176773; acetylserotonin O-methyltransferase, plant: 107768845, 107793516, 107803892, 107803893, 107811733, 107822922.

## Lutein biosynthesis, plants, lycopene => lutein (module M01040, complete in this genome)
1. Lycopene <=> delta-Carotene (R06963, EC 5.5.1.18). Catalysed by lycopene epsilon-cyclase: LYCe (107789691), 107830918.
2. delta-Carotene <=> alpha-Carotene (R06962, EC 5.5.1.19). Catalysed by lycopene beta-cyclase: CrtL-1 (107763207), 107809095.
3. alpha-Carotene <=> Zeinoxanthin. alpha-Carotene + 2 Reduced ferredoxin + H+ + Oxygen <=> Zeinoxanthin + 2 Oxidized ferredoxin + H2O (R07530, EC 1.14.15.24, 1.14.-.-). Catalysed by beta-carotene 3-hydroxylase: 107789701, CrtR-b1 (107809222), BCH2 (107822278); beta-ring hydroxylase: 107775451, 107820237.
4. Zeinoxanthin <=> Lutein. Zeinoxanthin + [Reduced NADPH---hemoprotein reductase] + Oxygen <=> Lutein + [Oxidized NADPH---hemoprotein reductase] + H2O (R07531, EC 1.14.14.158). Catalysed by carotenoid epsilon hydroxylase: 107761917, 107797056.

## Xanthophyll cycle (module M01046, complete in this genome)
1. Violaxanthin <=> Antheraxanthin. Violaxanthin + Ascorbate <=> Antheraxanthin + Dehydroascorbate + H2O (R07178, EC 1.23.5.1). Catalysed by violaxanthin de-epoxidase: TVDE1 (107763628), 107780507.
2. Antheraxanthin <=> Zeaxanthin. Antheraxanthin + Ascorbate <=> Zeaxanthin + Dehydroascorbate + H2O (R07179, EC 1.23.5.1). Catalysed by violaxanthin de-epoxidase: TVDE1, 107780507.
3. Zeaxanthin <=> Antheraxanthin. Zeaxanthin + 2 Reduced ferredoxin + 2 H+ + Oxygen <=> Antheraxanthin + 2 Oxidized ferredoxin + H2O (R06946, EC 1.14.15.21). Catalysed by zeaxanthin epoxidase: 107763949, ABA2 (107797654).
4. Antheraxanthin <=> Violaxanthin. Antheraxanthin + 2 Reduced ferredoxin + 2 H+ + Oxygen <=> Violaxanthin + 2 Oxidized ferredoxin + H2O (R06947, EC 1.14.15.21). Catalysed by zeaxanthin epoxidase: 107763949, ABA2.

## Zeaxanthin biosynthesis, lycopene => beta-carotene => zeaxanthin (module M01045, complete in this genome)
1. Lycopene <=> gamma-Carotene (R05341, EC 5.5.1.19). Catalysed by lycopene beta-cyclase: CrtL-1, 107809095.
2. gamma-Carotene <=> beta-Carotene (R03824, EC 5.5.1.19). Catalysed by lycopene beta-cyclase: CrtL-1, 107809095.
3. beta-Carotene => beta-Cryptoxanthin. beta-Carotene + 2 Reduced ferredoxin + H+ + Oxygen <=> beta-Cryptoxanthin + 2 Oxidized ferredoxin + H2O (R07558, EC 1.14.15.24, 1.14.-.-). Catalysed by beta-carotene 3-hydroxylase: 107789701, CrtR-b1, BCH2; beta-ring hydroxylase: 107775451, 107820237.
4. beta-Cryptoxanthin => Zeaxanthin. beta-Cryptoxanthin + 2 Reduced ferredoxin + H+ + Oxygen <=> Zeaxanthin + 2 Oxidized ferredoxin + H2O (R07559, EC 1.14.15.24, 1.14.-.-). Catalysed by beta-carotene 3-hydroxylase: 107789701, CrtR-b1, BCH2; beta-ring hydroxylase: 107775451, 107820237.

## Serine biosynthesis, glycerate-3P => serine (module M00020, complete in this genome)
1. 3-Phospho-D-glycerate <=> 3-Phosphonooxypyruvate. 3-Phospho-D-glycerate + NAD+ <=> 3-Phosphonooxypyruvate + NADH + H+ (R01513, EC 1.1.1.95). Catalysed by D-3-phosphoglycerate dehydrogenase / 2-oxoglutarate reductase: 107771022, 107785065, 107787868, 107794066, 107808555, 107832592.
2. 3-Phosphonooxypyruvate <=> O-Phospho-L-serine. O-Phospho-L-serine + 2-Oxoglutarate <=> 3-Phosphonooxypyruvate + L-Glutamate (R04173, EC 2.6.1.52). Catalysed by phosphoserine aminotransferase: 107777146, 107804364.
3. O-Phospho-L-serine <=> L-Serine. O-Phospho-L-serine + H2O <=> L-Serine + Orthophosphate (R00582, EC 3.1.3.3). Catalysed by phosphoserine phosphatase: 107780735, 107791189, 107802392.

## GABA (gamma-Aminobutyrate) shunt (module M00027, complete in this genome)
1. L-Glutamate <=> 4-Aminobutanoate. L-Glutamate <=> 4-Aminobutanoate + CO2 (R00261, EC 4.1.1.15). Catalysed by glutamate decarboxylase: 107789472, 107794144, 107797840, NtGAD1 (107798147), 107804984, NtGAD2 (107809522), 107815063, 107819266.
2. 4-Aminobutanoate <=> Succinate semialdehyde. 4-Aminobutanoate + Pyruvate <=> Succinate semialdehyde + L-Alanine (R10178, EC 2.6.1.96). Catalysed by 4-aminobutyrate---pyruvate transaminase: 107759660, 107759965, 107784412, 107802933, 107812914, 107821173, 107832742.
3. Succinate semialdehyde <=> Succinate. Succinate semialdehyde + NAD+ + H2O <=> Succinate + NADH + H+ (R00713, EC 1.2.1.24). Catalysed by succinate-semialdehyde dehydrogenase, mitochondrial: 107792837, 107830185.

## Ethylene biosynthesis, methionine => ethylene (module M00368, complete in this genome)
1. L-Methionine <=> S-Adenosyl-L-methionine. Reaction R00177 (107763541, 107764500, 107765217, 107766708, 107769520, 107770931, SAMS, BYJ90, 107801863, 107810046, 107816144, 107829890), as in step 1 of module M00034.
2. S-Adenosyl-L-methionine <=> 1-Aminocyclopropane-1-carboxylate. S-Adenosyl-L-methionine <=> 1-Aminocyclopropane-1-carboxylate + 5'-Methylthioadenosine (R00179, EC 4.4.1.14). Catalysed by 1-aminocyclopropane-1-carboxylate synthase: 107761132, 107767058, 107768881, 107771295, 107773178, 107785978, 107787372, 107791579, acs4 (107792036), 107810571, 107817443, 107821040, 107829754; 1-aminocyclopropane-1-carboxylate synthase 1/2/6: 107762799, ACCS2 (107770971), 107771294, Acs7 (107772014), 107776354, Acs8 (107778431), 107792558, 107792559, 107814996, acs2 (107829216), ACS1 (107831434).
3. 1-Aminocyclopropane-1-carboxylate <=> Ethylene. 1-Aminocyclopropane-1-carboxylate + Ascorbate + Oxygen <=> Ethylene + Cyanide ion + Dehydroascorbate + CO2 + 2 H2O (R07214, EC 1.14.17.4). Catalysed by aminocyclopropanecarboxylate oxidase: 107759912, 107759913, 107765010, 107774406, 107777719, ACO (107781126), 107784583, 107785346, 107786673, 107788083, 107790081, 107792913, 107796076, 107802926, 107808257, 107809374, TEFE (107815999), 107822912.

## C10-C20 isoprenoid biosynthesis, bacteria (module M00364, complete in this genome)
1. Dimethylallyl diphosphate + Isopentenyl diphosphate <=> Geranyl diphosphate. Dimethylallyl diphosphate + Isopentenyl diphosphate <=> Diphosphate + Geranyl diphosphate (R01658, EC 2.5.1.1). Catalysed by farnesyl diphosphate synthase: 107765018, 107779968, FPPS (107795792), fps (107806551); geranylgeranyl diphosphate synthase, type II: 107761874, 107767572, 107767573, 107770520, GGPPS1 (107774226), 107775163, 107779444, 107788443, GGPPS4 (107799555), GGPPS3 (107799556), GGPPS2 (107822513); geranyl diphosphate synthase: 107776134, 107781844.
2. Geranyl diphosphate + Isopentenyl diphosphate <=> trans,trans-Farnesyl diphosphate. Geranyl diphosphate + Isopentenyl diphosphate <=> Diphosphate + trans,trans-Farnesyl diphosphate (R02003, EC 2.5.1.10). Catalysed by farnesyl diphosphate synthase: 107765018, 107779968, FPPS, fps; geranylgeranyl diphosphate synthase, type II: 107761874, 107767572, 107767573, 107770520, GGPPS1, 107775163, 107779444, 107788443, GGPPS4, GGPPS3, GGPPS2.
3. trans,trans-Farnesyl diphosphate + Isopentenyl diphosphate <=> Geranylgeranyl diphosphate. trans,trans-Farnesyl diphosphate + Isopentenyl diphosphate <=> Diphosphate + Geranylgeranyl diphosphate (R02061, EC 2.5.1.29). Catalysed by geranylgeranyl diphosphate synthase, type II: 107761874, 107767572, 107767573, 107770520, GGPPS1, 107775163, 107779444, 107788443, GGPPS4, GGPPS3, GGPPS2.

## Inositol phosphate metabolism, Ins(1,3,4)P3 => phytate (module M00132, complete in this genome)
1. 1D-myo-Inositol 1,3,4-trisphosphate <=> 1D-myo-Inositol 1,3,4,6-tetrakisphosphate. ATP + 1D-myo-Inositol 1,3,4-trisphosphate <=> ADP + 1D-myo-Inositol 1,3,4,6-tetrakisphosphate (R03429, EC 2.7.1.159). Catalysed by inositol-1,3,4-trisphosphate 5/6-kinase / inositol-tetrakisphosphate 1-kinase: 107764060, 107770443, 107778733, 107785683, 107799749, 107804003, 107813251, 107813668, 107814144, 107815734, 107830477, 107832605; inositol-1,3,4-trisphosphate 5/6-kinase: 107764911, 107785842, 107789898.
2. 1D-myo-Inositol 1,3,4,6-tetrakisphosphate <=> 1D-myo-Inositol 1,3,4,5,6-pentakisphosphate. ATP + 1D-myo-Inositol 1,3,4,6-tetrakisphosphate <=> ADP + 1D-myo-Inositol 1,3,4,5,6-pentakisphosphate (R03478, EC 2.7.1.140). Catalysed by inositol-polyphosphate multikinase: 107774418, 107789213, 107815456, 107822685.
3. 1D-myo-Inositol 1,3,4,5,6-pentakisphosphate <=> Phytic acid. Phytic acid + ADP <=> 1D-myo-Inositol 1,3,4,5,6-pentakisphosphate + ATP (R05202, EC 2.7.1.158). Catalysed by inositol-pentakisphosphate 2-kinase: 107761534, 107764130.

## Flavonoid biosynthesis, naringenin => pelargonidin (module M00138, complete in this genome)
1. Naringenin <=> Dihydrokaempferol. Naringenin + 2-Oxoglutarate + Oxygen <=> Dihydrokaempferol + Succinate + CO2 (R02444, EC 1.14.11.9). Catalysed by naringenin 3-dioxygenase: F3H (107770893), 107806462.
2. Dihydrokaempferol <=> cis-3,4-Leucopelargonidin. cis-3,4-Leucopelargonidin + NADP+ <=> Dihydrokaempferol + NADPH + H+ (R03123, EC 1.1.1.219). Catalysed by bifunctional dihydroflavonol 4-reductase/flavanone 4-reductase: DFR2 (107797232), DFR1 (107803097).
3. cis-3,4-Leucopelargonidin <=> Pelargonidin. cis-3,4-Leucopelargonidin + 2-Oxoglutarate + Oxygen <=> Pelargonidin + Succinate + CO2 + 2 H2O (R04276, EC 1.14.20.4). Catalysed by anthocyanidin synthase: ANS2 (107778118), ANS1 (107819370).

## Proline biosynthesis, glutamate => proline (module M00015, complete in this genome)
1. L-Glutamate <=> L-Glutamyl 5-phosphate. ATP + L-Glutamate <=> ADP + L-Glutamyl 5-phosphate (R00239, EC 2.7.2.11). Catalysed by delta-1-pyrroline-5-carboxylate synthetase: 107773204, 107776743, 107797411, P5CS (107819560).
2. L-Glutamyl 5-phosphate <=> L-Glutamate 5-semialdehyde. L-Glutamate 5-semialdehyde + Orthophosphate + NADP+ <=> L-Glutamyl 5-phosphate + NADPH + H+ (R03313, EC 1.2.1.41). Catalysed by delta-1-pyrroline-5-carboxylate synthetase: 107773204, 107776743, 107797411, P5CS.
3. L-Glutamate 5-semialdehyde <=> (S)-1-Pyrroline-5-carboxylate. L-Glutamate 5-semialdehyde <=> (S)-1-Pyrroline-5-carboxylate + H2O (R03314). Non-enzymatic.
4. (S)-1-Pyrroline-5-carboxylate <=> L-Proline. Reaction R01251 (107788377, 107814177), as in step 3 of module M00972.

## Acylglycerol degradation (module M00098, complete in this genome)
1. Triacylglycerol <=> 1,2-Diacyl-sn-glycerol. Triacylglycerol + H2O <=> 1,2-Diacyl-sn-glycerol + Fatty acid (R02250, EC 3.1.1.3). Catalysed by TAG lipase / steryl ester hydrolase / phospholipase A2 / LPA acyltransferase: 107776305, 107786500, 107786666, 107807884.
2. 1,2-Diacyl-sn-glycerol <=> 1-Acylglycerol. 1,2-Diacyl-sn-glycerol + H2O <=> 1-Acylglycerol + Fatty acid (R02687, EC 3.1.1.3). Catalysed by TAG lipase / steryl ester hydrolase / phospholipase A2 / LPA acyltransferase: 107776305, 107786500, 107786666, 107807884.
3. 1-Acylglycerol <=> Glycerol. 1-Acylglycerol + H2O <=> Glycerol + Fatty acid (R01351, EC 3.1.1.23). Catalysed by acylglycerol lipase: 107764950, 107775843, 107777694, 107780566, 107788331, 107791480, 107794937, 107798771, 107799277, 107802268, 107808804, 107812700, 107812710, 107819801.

## Betaine biosynthesis, choline => betaine (module M00555, complete in this genome)
1. Choline <=> Betaine aldehyde. Choline + Oxygen + 2 Reduced ferredoxin + 2 H+ <=> Betaine aldehyde + 2 H2O + 2 Oxidized ferredoxin (R07409, EC 1.14.15.7). Catalysed by choline monooxygenase: 107784251, 107826106.
2. Betaine aldehyde <=> Betaine. Betaine aldehyde + NAD+ + H2O <=> Betaine + NADH + 2 H+ (R02565, EC 1.2.1.8). Catalysed by betaine-aldehyde dehydrogenase: BADH2 (107773226), 107782625, BADH1 (107806351), BADH3 (107811392); aldehyde dehydrogenase family 7 member A1: 107796971, 107816273. Alternatively: Betaine aldehyde + NADP+ + H2O <=> Betaine + NADPH + 2 H+ (R02566, EC 1.2.1.8). Catalysed by betaine-aldehyde dehydrogenase: BADH2, 107782625, BADH1, BADH3; aldehyde dehydrogenase family 7 member A1: 107796971, 107816273.

## Assimilatory nitrate reduction, nitrate => ammonia (module M00531, complete in this genome)
1. Nitrate <=> Nitrite. Nitrite + NAD+ + H2O <=> Nitrate + NADH + H+ (R00794, EC 1.7.1.1, 1.7.1.2). Catalysed by nitrate reductase (NAD(P)H): NIA2 (107785409), 107820848, NIA1 (107823732). Alternatively: Nitrite + NADP+ + H2O <=> Nitrate + NADPH + H+ (R00796, EC 1.7.1.2, 1.7.1.3). Catalysed by nitrate reductase (NAD(P)H): NIA2, 107820848, NIA1.
2. Nitrite <=> Ammonia. Ammonia + 2 H2O + 6 Oxidized ferredoxin <=> Nitrite + 6 Reduced ferredoxin + 6 H+ (R00790, EC 1.7.7.1). Catalysed by ferredoxin-nitrite reductase: 107764462, nii4 (107765655), nii2 (107767028), nir-1 (107798816).

## Pectin degradation (module M00081, complete in this genome)
1. Pectin <=> Pectate. Pectin + n H2O <=> n Methanol + Pectate (R02362, EC 3.1.1.11). Catalysed by pectinesterase: 107759512, 107759687, 107760401, 107760751, 107761007, 107762254, 107762695, 107763607, 107763717, 107764290, 107764818, 107765400, 107765736, 107766157, 107767191, 107767841, PPME1 (107768376), 107768739, 107768747, 107768974, 107769487, 107770128, 107770134, 107770142, 107770143, 107774528, 107775110, 107776445, 107777057, 107777282, 107777616, 107777982, 107778874, 107780113, 107780114, 107780115, 107781884, 107782372, 107784495, 107785386, 107787567, 107787878, 107788209, 107788953, 107789058, 107789276, 107791187, 107791384, 107791975, 107792167, 107792628, 107793045, 107793053, 107793307, 107793308, 107794007, 107794741, 107794836, 107796569, 107796992, 107798696, 107799290, 107800682, 107801526, 107803222, 107803513, 107803551, 107804548, 107806027, 107807089, 107814876, 107815259, 107816534, 107818643, 107818898, 107819011, 107819106, 107819367, 107820177, 107822220, 107823457, 107823462, 107823626, 107823916, 107824774, 107824925, 107827921, 107829809, 107829810, 107830491, 107831942, 107832019, 107832120.
2. Pectate <=> Digalacturonate. Pectate + H2O <=> Digalacturonate + Pectate (R02360, EC 3.2.1.15). Catalysed by polygalacturonase: 107760065, 107761023, 107761604, 107764766, 107767548, 107769105, 107770857, 107771032, 107771627, 107772397, 107773350, 107773351, 107775762, 107776714, 107779414, 107779415, 107780660, 107781693, 107784064, 107785349, 107785770, 107786416, 107786918, 107793811, 107796563, 107799308, 107799310, 107800393, 107802468, 107804016, 107804415, 107805711, 107810362, 107810735, 107811187, 107812006, 107812814, 107817007, 107819629, 107822826, 107822931, 107824130, 107825799, 107825814, 107826142, 107826144.
3. Digalacturonate <=> D-Galacturonate. Digalacturonate + H2O <=> 2 D-Galacturonate (R07413, EC 3.2.1.67). Catalysed by galacturan 1,4-alpha-galacturonidase: 107759446, 107760344, 107769351, 107779331, 107787392, 107788135, 107794859, NPG (107798313), 107807351, 107807428, 107817249, 107821133, 107822352, 107829085, 107830702, 107832436, 142173290.

## Phosphatidylethanolamine (PE) biosynthesis, ethanolamine => PE (module M00092, complete in this genome)
1. Ethanolamine <=> Ethanolamine phosphate. ATP + Ethanolamine <=> ADP + Ethanolamine phosphate (R01468, EC 2.7.1.82). Catalysed by ethanolamine kinase: 107810824, 107823569; choline/ethanolamine kinase: 107762449, 107780698, 107809797, 107825972.
2. Ethanolamine phosphate <=> CDP-ethanolamine. CTP + Ethanolamine phosphate <=> Diphosphate + CDP-ethanolamine (R02038, EC 2.7.7.14). Catalysed by ethanolamine-phosphate cytidylyltransferase: 107769594, 107787479, 107793098, 107807648, 107828254, 107830053.
3. CDP-ethanolamine <=> Phosphatidylethanolamine. CDP-ethanolamine + 1,2-Diacyl-sn-glycerol <=> CMP + Phosphatidylethanolamine (R02057, EC 2.7.8.1). Catalysed by ethanolaminephosphotransferase: 107795102, 107817652.

## Arginine biosynthesis, ornithine => arginine (module M00844, complete in this genome)
1. Carbamoyl phosphate + L-Ornithine <=> L-Citrulline. Carbamoyl phosphate + L-Ornithine <=> Orthophosphate + L-Citrulline (R01398, EC 2.1.3.3). Catalysed by ornithine carbamoyltransferase: 107786954, 107799727, 107819553, 107822172.
2. L-Citrulline + L-Aspartate <=> N-(L-Arginino)succinate. ATP + L-Citrulline + L-Aspartate <=> AMP + Diphosphate + N-(L-Arginino)succinate (R01954, EC 6.3.4.5). Catalysed by argininosuccinate synthase: 107780821, 107784999.
3. N-(L-Arginino)succinate <=> L-Arginine + Fumarate. N-(L-Arginino)succinate <=> Fumarate + L-Arginine (R01086, EC 4.3.2.1). Catalysed by argininosuccinate lyase: 107783840, 107813406.

## UDP-Xyl/L-Ara biosynthesis, UDP-Glc => UDP-Xyl => UDP-L-Ala (module M00997, complete in this genome)
1. UDP-glucose <=> UDP-glucuronate. UDP-glucose + H2O + 2 NAD+ <=> UDP-glucuronate + 2 NADH + 2 H+ (R00286, EC 1.1.1.22). Catalysed by UDPglucose 6-dehydrogenase: 107764147, 107771267, 107777397, 107783103, 107793291, 107793535, 107796541, 107804350.
2. UDP-glucuronate <=> UDP-D-xylose. UDP-glucuronate <=> UDP-D-xylose + CO2 (R01384, EC 4.1.1.35). Catalysed by UDP-glucuronate decarboxylase: 107759107, 107761518, 107765666, 107766396, 107766897, 107770231, 107776859, 107779131, 107783532, 107784974, 107787933, 107801385, 107803105, 107819591, 107820122, 107821562, 107825774, 107828673, 107829088; UDP-apiose/xylose synthase: 107766884, 107772423, 107787076.
3. UDP-D-xylose <=> UDP-L-arabinose. UDP-L-arabinose <=> UDP-D-xylose (R01473, EC 5.1.3.5). Catalysed by UDP-arabinose 4-epimerase: 107766246, 107772649, 107781172, 107798971, 107803984, 107811767.

## UDP-L-Rha biosynthesis, UDP-Glc => UDP-L-Rha (module M01021, complete in this genome)
1. UDP-glucose <=> UDP-4-dehydro-6-deoxy-D-glucose. UDP-glucose <=> UDP-4-dehydro-6-deoxy-D-glucose + H2O (R00293, EC 4.2.1.76). Catalysed by UDP-glucose 4,6-dehydratase: 107788731, 107809479, 107810647, 107817721, 107828454, 107831640.
2. UDP-4-dehydro-6-deoxy-D-glucose <=> UDP-4-keto-rhamnose (R08704, EC 1.1.1.-, 5.1.3.-). Catalysed by 3,5-epimerase/4-reductase: 107780668, 107814451.
3. UDP-4-keto-rhamnose <=> UDP-L-rhamnose. UDP-4-keto-rhamnose + NADPH + H+ <=> UDP-L-rhamnose + NADP+ (R08705, EC 1.1.1.-). Catalysed by 3,5-epimerase/4-reductase: 107780668, 107814451.

## UDP-GlcA biosynthesis, myo-inositol => GlcA => UDP-GlcA (module M00994, complete in this genome)
1. myo-Inositol <=> D-Glucuronate. myo-Inositol + Oxygen <=> D-Glucuronate + H2O (R01184, EC 1.13.99.1). Catalysed by inositol oxygenase: 107769163, 107773293, 107791873, 107799952, 107801259, 107805734, 107813777, 107824234.
2. D-Glucuronate <=> D-Glucuronate 1-phosphate. ATP + D-Glucuronate <=> ADP + D-Glucuronate 1-phosphate (R01476, EC 2.7.1.43). Catalysed by glucuronokinase: 107791536, 107798223.
3. D-Glucuronate 1-phosphate <=> UDP-glucuronate. UTP + D-Glucuronate 1-phosphate <=> Diphosphate + UDP-glucuronate (R01381, EC 2.7.7.64). Catalysed by UDP-sugar pyrophosphorylase: 107804078, 107808766.

## Assimilatory sulfate reduction, plants, sulfate => H2S (module M00987, complete in this genome)
1. Sulfate <=> Adenylyl sulfate. ATP + Sulfate <=> Diphosphate + Adenylyl sulfate (R00529, EC 2.7.7.4). Catalysed by 3'-phosphoadenosine 5'-phosphosulfate synthase: 107764687, 107773366, 107774814, 107777973, 107781534, 107802851.
2. Adenylyl sulfate <=> Sulfite. AMP + Sulfite + Glutathione disulfide <=> Adenylyl sulfate + 2 Glutathione (R05717, EC 1.8.4.9). Catalysed by adenylyl-sulfate reductase (glutathione): 107768720, 107789753, 107799658, 107801230, 107811452, 107829885.
3. Sulfite <=> Hydrogen sulfide. Hydrogen sulfide + 6 Oxidized ferredoxin + 3 H2O <=> Sulfite + 6 Reduced ferredoxin + 6 H+ (R00859, EC 1.8.7.1). Catalysed by sulfite reductase (ferredoxin): NtSiR1 (107780886), 107787200.

## Cysteine biosynthesis, serine => cysteine (module M00021, complete in this genome)
1. L-Serine <=> O-Acetyl-L-serine. L-Serine + Acetyl-CoA <=> O-Acetyl-L-serine + CoA (R00586, EC 2.3.1.30). Catalysed by serine O-acetyltransferase: sat4 (107760267), 107773909, 107777148, sat7 (107791662), sat1 (107796342), 107803065, 107804363, 107808059.
2. O-Acetyl-L-serine + Hydrogen sulfide <=> L-Cysteine. O-Acetyl-L-serine + Hydrogen sulfide <=> L-Cysteine + Acetate (R00897, EC 2.5.1.47). Catalysed by cysteine synthase: 107759972, 107776762, oas7 (107777625), oas1 (107793898), 107801535, 107817517, cs1 (107824828), 107824840, 107826345; L-3-cyanoalanine synthase/ cysteine synthase: 107787097, 107788814, 107793495, 107795843.

## Polyamine biosynthesis, arginine => ornithine => putrescine (module M00134, complete in this genome)
1. L-Arginine <=> L-Ornithine. L-Arginine + H2O <=> L-Ornithine + Urea (R00551, EC 3.5.3.1). Catalysed by arginase: 107770139.
2. L-Ornithine <=> Putrescine. L-Ornithine <=> Putrescine + CO2 (R00670, EC 4.1.1.17). Catalysed by ornithine decarboxylase: 107771395, 107789470, ODC1A (107801491), Nt-odc (107815922).

## Glutathione biosynthesis, glutamate => glutathione (module M00118, complete in this genome)
1. L-Glutamate <=> gamma-L-Glutamyl-L-cysteine. ATP + L-Glutamate + L-Cysteine <=> ADP + Orthophosphate + gamma-L-Glutamyl-L-cysteine (R00894, EC 6.3.2.2). Catalysed by glutamate---cysteine ligase: 107784172, GCS (107799938).
2. gamma-L-Glutamyl-L-cysteine <=> Glutathione. ATP + gamma-L-Glutamyl-L-cysteine + Glycine <=> ADP + Orthophosphate + Glutathione (R00497, EC 6.3.2.3). Catalysed by glutathione synthase: 107821526, 107832748.

## Sphingosine degradation (module M00100, complete in this genome)
1. Sphingosine <=> Sphingosine 1-phosphate. Sphingosine + ATP <=> Sphingosine 1-phosphate + ADP (R01926, EC 2.7.1.91). Catalysed by sphingosine kinase: 107771177, 107799091, 107803682, 107831053.
2. Sphingosine 1-phosphate <=> Ethanolamine phosphate. Sphingosine 1-phosphate <=> Ethanolamine phosphate + Hexadecenal (R06516, EC 4.1.2.27). Catalysed by sphinganine-1-phosphate aldolase: 107794399.

## Plastoquinone biosynthesis, homogentisate + solanesyl-PP => plastoquinol (module M00933, complete in this genome)
1. Homogentisate + all-trans-Nonaprenyl diphosphate <=> 2-Methyl-6-solanyl-1,4-benzoquinol. Homogentisate + all-trans-Nonaprenyl diphosphate <=> 2-Methyl-6-solanyl-1,4-benzoquinol + Diphosphate + CO2 (R08782, EC 2.5.1.117). Catalysed by homogentisate solanesyltransferase: 107817989, 107825180.
2. 2-Methyl-6-solanyl-1,4-benzoquinol <=> Plastoquinol-9. S-Adenosyl-L-methionine + 2-Methyl-6-solanyl-1,4-benzoquinol <=> S-Adenosyl-L-homocysteine + Plastoquinol-9 (R10709, EC 2.1.1.295). Catalysed by MPBQ/MSBQ methyltransferase: 107760985, 107773365, 107793127, 107814278.

## UDP-L-Ara biosynthesis, L-Ala => UDP-L-Ala (module M00998, complete in this genome)
1. L-Arabinose <=> beta-L-Arabinose 1-phosphate. ATP + L-Arabinose <=> ADP + beta-L-Arabinose 1-phosphate (R01754, EC 2.7.1.46). Catalysed by L-arabinokinase: 107764455, 107832220.
2. beta-L-Arabinose 1-phosphate <=> UDP-L-arabinose. UTP + beta-L-Arabinose 1-phosphate <=> Diphosphate + UDP-L-arabinose (R03077, EC 2.7.7.64). Catalysed by UDP-sugar pyrophosphorylase: 107804078, 107808766.

## GDP-L-Fuc biosynthesis, GDP-Man => GDP-L-Fuc (module M01016, complete in this genome)
1. GDP-mannose <=> GDP-4-dehydro-6-deoxy-D-mannose. GDP-mannose <=> GDP-4-dehydro-6-deoxy-D-mannose + H2O (R00888, EC 4.2.1.47). Catalysed by GDPmannose 4,6-dehydratase: GMD (107776909), 107810228, 107827017, 107832048.
2. GDP-4-dehydro-6-deoxy-D-mannose <=> GDP-L-fucose. GDP-L-fucose + NADP+ <=> GDP-4-dehydro-6-deoxy-D-mannose + NADPH + H+ (R05692, EC 1.1.1.271). Catalysed by GDP-L-fucose synthase: 107793042, 107831894.

## GDP-L-Fuc biosynthesis, L-Fuc => GDP-L-Fuc (module M01001, complete in this genome)
1. L-Fucose <=> L-Fucose 1-phosphate. ATP + L-Fucose <=> ADP + L-Fucose 1-phosphate (R03161, EC 2.7.1.52). Catalysed by fucokinase / fucose-1-phosphate guanylyltransferase: 107766622, 107817245.
2. L-Fucose 1-phosphate <=> GDP-L-fucose. GTP + L-Fucose 1-phosphate <=> Diphosphate + GDP-L-fucose (R01951, EC 2.7.7.30). Catalysed by fucokinase / fucose-1-phosphate guanylyltransferase: 107766622, 107817245.

## Cholesterol biosynthesis, FPP => cholesterol (module M00101, partly present)
1. trans,trans-Farnesyl diphosphate <=> Presqualene diphosphate. 2 trans,trans-Farnesyl diphosphate <=> Diphosphate + Presqualene diphosphate (R00702, EC 2.5.1.21). Catalysed by farnesyl-diphosphate farnesyltransferase: 107759374, 107760995, TSS (107790933), 107791556, 107792297, 107799710, 107813695.
2. Presqualene diphosphate <=> Squalene. Presqualene diphosphate + NADPH + H+ <=> Diphosphate + Squalene + NADP+ (R02872, EC 2.5.1.21). Catalysed by farnesyl-diphosphate farnesyltransferase: 107759374, 107760995, TSS, 107791556, 107792297, 107799710, 107813695.
3. Squalene <=> (S)-2,3-Epoxysqualene. Squalene + Oxygen + [Reduced NADPH---hemoprotein reductase] <=> (S)-2,3-Epoxysqualene + [Oxidized NADPH---hemoprotein reductase] + H2O (R02874, EC 1.14.14.17). Catalysed by squalene monooxygenase: 107761131, 107771747, 107786596, 107821041, 107828762, 107831617.
4. (S)-2,3-Epoxysqualene <=> Lanosterol. Reaction R03199. No gene is listed for this step.
5. Lanosterol <=> 4,4-Dimethyl-5alpha-cholesta-8,14,24-trien-3beta-ol. Lanosterol + 3 [Reduced NADPH---hemoprotein reductase] + 3 Oxygen <=> 4,4-Dimethyl-5alpha-cholesta-8,14,24-trien-3beta-ol + Formate + 3 [Oxidized NADPH---hemoprotein reductase] + 4 H2O (R05640, EC 1.14.14.154). Catalysed by sterol 14alpha-demethylase: CYP51, NtCYP51-2.
6. 4,4-Dimethyl-5alpha-cholesta-8,14,24-trien-3beta-ol <=> 14-Demethyllanosterol. 14-Demethyllanosterol + NADP+ <=> 4,4-Dimethyl-5alpha-cholesta-8,14,24-trien-3beta-ol + NADPH + H+ (R05639, EC 1.3.1.70). Catalysed by Delta14-sterol reductase: 107776645, 107792080.
